Lactobacillus salivarius strain AH43324 (Tjmoutinho/Lactobacillus): Fatty acid elongation
Organism: Ligilactobacillus salivarius
7 reactions and 1 gene.
The model file names no subsystems; reactions are grouped by the subsystem or pathway that their identifiers have in BiGG, VMH, KEGG or MetaCyc, so a group may be only a fragment of its pathway.

reaction | equation | compartment | EC | gene rule | PMID
rxn03239_c: (S)-3-Hydroxyhexadecanoyl-CoA:NAD+ oxidoreductase | NAD + (S)-3-Hydroxyhexadecanoyl-CoA <-> NADH + H+ + 3-Oxopalmitoyl-CoA | cytosol | 1.1.1.211, 1.1.1.35 | 1624__SBML_DOTFSBML_DOT__peg_._2227 or 1624__SBML_DOTFSBML_DOT__peg_._2227 | -
rxn06777_c: (S)-3-Hydroxytetradecanoyl-CoA:NAD+ oxidoreductase | NAD + (S)-3-Hydroxytetradecanoyl-CoA <-> NADH + H+ + 3-Oxotetradecanoyl-CoA | cytosol | 1.1.1.211, 1.1.1.35 | 1624__SBML_DOTFSBML_DOT__peg_._2227 or 1624__SBML_DOTFSBML_DOT__peg_._2227 | -
rxn03244_c: (S)-Hydroxydecanoyl-CoA:NAD+ oxidoreductase | NAD + (S)-Hydroxydecanoyl-CoA <-> NADH + H+ + 3-Oxodecanoyl-CoA | cytosol | 1.1.1.211, 1.1.1.35 | 1624__SBML_DOTFSBML_DOT__peg_._2227 or 1624__SBML_DOTFSBML_DOT__peg_._2227 | -
rxn06037_c: (3S)-3-Hydroxyacyl-CoA:NAD+ oxidoreductase | NAD + (S)-3-Hydroxyacyl-CoA <-> NADH + H+ + 3-Oxoacyl-CoA | cytosol | 1.1.1.-, 1.1.1.211, 1.1.1.35 | 1624__SBML_DOTFSBML_DOT__peg_._2227 | -
rxn03249_c: (S)-Hydroxyhexanoyl-CoA:NAD+ oxidoreductase | NAD + (S)-Hydroxyhexanoyl-CoA <-> NADH + H+ + 3-Oxohexanoyl-CoA | cytosol | 1.1.1.211, 1.1.1.35 | 1624__SBML_DOTFSBML_DOT__peg_._2227 or 1624__SBML_DOTFSBML_DOT__peg_._2227 | -
rxn03242_c: (S)-3-Hydroxydodecanoyl-CoA:NAD+ oxidoreductase | NAD + (S)-3-Hydroxydodecanoyl-CoA <-> NADH + H+ + 3-Oxododecanoyl-CoA | cytosol | 1.1.1.211, 1.1.1.35 | 1624__SBML_DOTFSBML_DOT__peg_._2227 or 1624__SBML_DOTFSBML_DOT__peg_._2227 | -
rxn03246_c: (S)-Hydroxyoctanoyl-CoA:NAD+ oxidoreductase | NAD + (S)-Hydroxyoctanoyl-CoA <-> NADH + H+ + 3-Oxooctanoyl-CoA | cytosol | 1.1.1.211, 1.1.1.35 | 1624__SBML_DOTFSBML_DOT__peg_._2227 or 1624__SBML_DOTFSBML_DOT__peg_._2227 | -